Selenocompound metabolism in Acidaminococcus fermentans (strain ATCC 25085 / DSM 20731 / VR4)
Subsystem of Path2Models BMID000000141191, a genome-scale metabolic model of Acidaminococcus fermentans (strain ATCC 25085 / DSM 20731 / VR4). It holds 9 reactions and 9 genes.
The model assigns no subsystems; reactions are grouped by the KEGG pathway of their KEGG reaction, so a group may be only a fragment of its pathway. Arrows are two-way because the pipeline did not curate directions.

1. Hydrogen selenide:NADP+ oxidoreductase, EC 1.8.1.2, 1.8.1.9
   2 H(+) + 3 H2O + 3 NADP(+) + hydrogen selenide <-> 5 H(+) + selenous acid + 3 NADPH  (intracellular)
   Genes: ACFER_RS01015 or trxB

2. Selenomethionine:tRNAMet ligase (AMP-forming), EC 6.1.1.10
   diphosphate(3-) + AMP + Sem-tRNA(Met) <-> L-selenomethionine + ATP + tRNA(Met)  (intracellular)
   Genes: metG

3. 5-methyltetrahydropteroyltri-L-glutamate:L-selenohomocysteine Se-methyltransferase, EC 2.1.1.13, 2.1.1.14
   5 H(+) + L-selenomethionine + tetrahydropteroyltri-L-glutamate(4-) <-> 5 H(+) + selenohomocysteine + 5-methyltetrahydropteroyltri-L-glutamate(4-)  (intracellular)
   Genes: ACFER_RS00890 or ACFER_RS09460

4. Selenocystathionine L-homocysteine-lyase (deaminating), EC 4.4.1.8
   2 H(+) + NH4(+) + pyruvate + selenohomocysteine <-> 2 H(+) + L-selenocystathionine + H2O  (intracellular)
   Genes: ACFER_RS10560

5. O-phosphorylhomoserine:selenocysteine Se-(3-amino-3-carboxypropyl)transferase, EC 2.5.1.-, 2.5.1.48
   H(+) + O-phosphonato-L-homoserine(2-) + L-selenocysteine zwitterion <-> H(+) + L-selenocystathionine + phosphate  (intracellular)
   Genes: ACFER_RS08995

6. O4-succinyl-L-homoserine:L-selenocysteine Se-(3-amino-3-carboxypropyl)transferase, EC 2.5.1.48
   H(+) + L-selenocystathionine + succinate(2-) <-> L-selenocysteine zwitterion + O-succinyl-L-homoserinate(1-)  (intracellular)
   Genes: ACFER_RS08995

7. L-selenocysteine selenide-lyase (L-alanine-forming), EC 4.4.1.16
   H(+) + L-alanine zwitterion + an oxidized electron acceptor + hydrogen selenide <-> AH2 + L-selenocysteine zwitterion  (intracellular)
   Genes: ACFER_RS02395 or MetaCyc_GHUL_479_MONOMER

8. Se-methyl-L-selenocysteine methaneselenol-lyase (deaminating; pyruvate-forming), EC 4.4.1.16
   H2O + Se-methyl-L-selenocysteine zwitterion <-> NH4(+) + pyruvate + methylselenol  (intracellular)
   Genes: ACFER_RS02395

9. methaneselenol:NADP+ oxidoreductase, EC 1.8.1.9
   2 H2O + 2 NADP(+) + methylselenol <-> 2 H(+) + Methylselenic acid + 2 NADPH  (intracellular)
   Genes: ACFER_RS01015 or trxB